One subsystem of C_beijerinckii_13821 (DriesClose/Validation-PaRMMoSaHN), a genome-scale metabolic model of an organism or community that the file does not name: 5 reactions and 7 genes.

- CoA + 2-Oxobutyrate -> Formate + Propionyl-CoA in the cytosol. propanoyl-CoA:formate C-propanoyltransferase (EC 2.3.1.54), encoded by EGBHEG_18535 or EGBHEG_18545 or EGBHEG_26235.
- Pyruvate + CoA -> Formate + Acetyl-CoA in the cytosol. Acetyl-CoA:formate C-acetyltransferase (EC 2.3.1.54), encoded by EGBHEG_18535 or EGBHEG_18545 or EGBHEG_26235.
- H+ + CO2 + Acetyl-CoA + 2 Reducedferredoxin <-> Pyruvate + CoA + 2 Oxidizedferredoxin in the cytosol. pyruvate ferredoxin oxidoreductase (EC 1.2.7.1, 1.2.7.2), encoded by EGBHEG_20805.
- 2 H+ + Pyruvate + CoA + FMN -> CO2 + Acetyl-CoA + FMNH2 in the cytosol. PDH2 (EC 1.2.7.1, 1.2.7.2), encoded by EGBHEG_20805.
- CoA + 2-Oxobutyrate + 2 Oxidizedferredoxin -> H+ + CO2 + Propionyl-CoA + 2 Reducedferredoxin in the cytosol. 2-oxobutanoate:ferredoxin 2-oxidoreductase (CoA-propionylating) (EC 1.2.7.1, 1.2.7.2), encoded by EGBHEG_01145 or EGBHEG_12370 or EGBHEG_13010.

Genes: EGBHEG_18535, EGBHEG_18545, EGBHEG_26235, EGBHEG_20805, EGBHEG_01145, EGBHEG_12370, EGBHEG_13010

Subsystem: reductive monocarboxylic acid cycle